De Novo Triacylglycerol Biosynthesis TG(14:1(9Z)/22:0/18:4(6Z,9Z,12Z,15Z)) (SMP0154206)

Organism: Bos taurus
Category: Metabolite Pathway / Metabolic
Propagated by homology from SMP0020754

Description:
A triglyceride (TG, triacylglycerol, TAG, or triacylglyceride) is an ester derived from glycerol and three fatty acids. Triglycerides are the main constituents of body fat in humans and other animals, as well as vegetable fat. They are also present in the blood to enable the bidirectional transference of adipose fat and blood glucose from the liver, and are a major component of human skin oils. (Wikipedia) De novo biosynthesis of triglycerides is also known as the phosphatidic acid pathway, and it is mainly associated with the liver and adipose tissue. All membrane-localized enzymes are coloured dark green in the image. First, dihydroxyacetone phosphate (or glycerone phosphate) from glycolysis is used by the cytosolic enzyme glycerol-3-phosphate dehydrogenase [NAD(+)] to synthesize sn-glycerol 3-phosphate. Second, the mitochondrial outer membrane enzyme glycerol-3-phosphate acyltransferase esterifies an acyl-group to the sn-1 position of sn-glycerol 3-phosphate to form 1-acyl-sn-glycerol 3-phosphate (lysophosphatidic acid or LPA). The next three steps are localized to the endoplasmic reticulum membrane. The enzyme 1-acyl-sn-glycerol-3-phosphate acyltransferase converts LPA into phosphatidic acid (1,2-diacyl-sn-glycerol 3-phosphate) by esterifying an acyl-group to the sn-2 position of the glycerol backbone. Next, magnesium-dependent phosphatidate phosphatase catalyzes the conversion of phosphatidic acid into diacylglycerol. Last, the enzyme diacylglycerol O-acyltransferase synthesizes triacylglycerol from diacylglycerol and a fatty acyl-CoA.

References:
PMID 16305752, PMID 16276094, PMID 11860120, PMID 19393038, PMID 11827942, PMID 12077321